One subsystem of output_orthofinder_from_HS (PaulineGHG/aucomana), a genome-scale metabolic model of an organism or community that the file does not name: 5 reactions and 10 genes.

- CDP + a reduced thioredoxin → dCDP + an oxidized thioredoxin + H2O in the cytosol. ribonucleoside-diphosphate reductase, encoded by (ECIAI1_2771) or (ECIAI1_2312) or (ECIAI1_2772) or (ECIAI1_2313) or (ECIAI1_2893).
- dCDP + ATP → dCTP + ADP in the cytosol. nucleoside diphosphate kinase, encoded by ECIAI1_2570.
- a 5,10-methylenetetrahydrofolate + dUMP → dTMP + a 7,8-dihydrofolate in the cytosol. thymidylate synthase, encoded by ECIAI1_2935.
- ATP + dTMP → ADP + dTDP in the cytosol. appr-1-p processing enzyme domain protein, encoded by (ECIAI1_1133) or (ECIAI1_1079) or (ECIAI1_1115).
- dTDP + ATP → dTTP + ADP in the cytosol. nucleoside diphosphate kinase, encoded by ECIAI1_2570.

Genes: ECIAI1_2771, ECIAI1_2312, ECIAI1_2772, ECIAI1_2313, ECIAI1_2893, ECIAI1_2570, ECIAI1_1133, ECIAI1_1079, ECIAI1_1115, ECIAI1_2935

Subsystem: pyrimidine deoxyribonucleotides de novo biosynthesis IV